AAA024D14_SEED_model (celawson87/reverseEcology): Starch and sucrose metabolism
Organism: an organism or community that the file does not name
4 reactions and 4 genes.
The model file names no subsystems; reactions are grouped by the subsystem or pathway that their identifiers have in BiGG, VMH, KEGG or MetaCyc, so a group may be only a fragment of its pathway.

reaction | equation | compartment | EC | gene rule | PMID
rxn00222_c0: 1,4-beta-D-Glucan glucohydrolase | H2O + CELB → 2 D-Glucose | cytosol_0 | 3.2.1.21 | AAA024D14_CDS_260 | -
rxn00020_c0: beta-D-Glucoside glucohydrolase | H2O + CELB → 2 beta-D-Glucose | cytosol_0 | 3.2.1.21 | AAA024D14_CDS_260 | -
rxn00702_c0: CTP:D-glucose-1-phosphate cytidylyltransferase | Glucose-1-phosphate + CTP ⇌ PPi + CDP-glucose | cytosol_0 | 2.7.7.33 | AAA024D14_CDS_270 | -
rxn00022_c0: alpha-D-Glucoside glucohydrolase | Maltose + H2O → 2 D-Glucose | cytosol_0 | 3.2.1.20 | AAA024D14_CDS_309 or AAA024D14_CDS_332 | -